Exchange/demand reaction in Escherichia coli KTE226
Subsystem of AGORA2 Escherichia coli KTE226, a genome-scale metabolic model of Escherichia coli KTE226, version 2.01. It holds 571 reactions and 113 genes.

1. Demand for ATP, Cytosolic
   ATP + H2O -> ADP + H+ + phosphate  (cytosol)
   MetaNetX MNXR892

2. DNA replication
   -> DNA replication  (cytosol)
   Genes: (A17Q_RS00985 or WP_001298010.1) and unknown gene and A17Q_RS22115 and A17Q_RS07795 and A17Q_RS17250 and unknown gene and A17Q_RS21280 and (WP_000126681.1 or A17Q_RS20550) and A17Q_RS00975 and A17Q_RS04470 and (WP_000918851.1 or A17Q_RS04190 or WP_000761839.1) and A17Q_RS04385 and (WP_001304419.1 or A17Q_RS13575) and A17Q_RS17895 and unknown genes and A17Q_RS00430 and (A17Q_RS00970 or WP_000059111.1) and unknown gene and A17Q_RS14670 and unknown gene and (A17Q_RS08590 or WP_001281253.1)

3. Protein biosynthesis
   -> Protein biosynthesis  (cytosol)
   Genes: A17Q_RS03055 and A17Q_RS07850 and A17Q_RS03655 and A17Q_RS03035 and A17Q_RS03065 and A17Q_RS03060 and A17Q_RS03015 and A17Q_RS03030 and A17Q_RS03650 and A17Q_RS01405 and A17Q_RS03005 and A17Q_RS11635 and (A17Q_RS03110 or A17Q_RS18670) and A17Q_RS03470 and A17Q_RS04195 and A17Q_RS06940 and A17Q_RS21010 and A17Q_RS03070 and A17Q_RS03100 and A17Q_RS03095 and A17Q_RS03075 and A17Q_RS02710 and A17Q_RS22915 and A17Q_RS03040 and A17Q_RS11645 and A17Q_RS10870 and A17Q_RS16095 and A17Q_RS01400 and A17Q_RS03755 and A17Q_RS19795 and A17Q_RS03050 and A17Q_RS03000 and A17Q_RS14720 and A17Q_RS22095 and unknown gene and A17Q_RS12045 and A17Q_RS03465 and A17Q_RS03135 and A17Q_RS06955 and A17Q_RS19790 and A17Q_RS21005 and A17Q_RS21015 and A17Q_RS09240 and (WP_000004425.1 or A17Q_RS03170) and A17Q_RS07355 and A17Q_RS19515 and A17Q_RS11640 and (A17Q_RS18665 or A17Q_RS21275) and A17Q_RS17240 and A17Q_RS17640 and A17Q_RS15930 and A17Q_RS00965 and unknown gene and A17Q_RS10920 and A17Q_RS02895 and A17Q_RS01765 and A17Q_RS06695 and A17Q_RS22925 and unknown gene and A17Q_RS19805 and A17Q_RS01770 and A17Q_RS03080 and A17Q_RS11625 and A17Q_RS03010 and A17Q_RS03020 and A17Q_RS22190 and A17Q_RS03115 and A17Q_RS02900 and A17Q_RS03090 and A17Q_RS03125 and unknown gene and A17Q_RS03085 and A17Q_RS03120 and A17Q_RS11630 and A17Q_RS03025 and A17Q_RS03045 and (A17Q_RS20165 or A17Q_RS05715)

4. RNA transcription
   -> RNA transcription  (cytosol)
   Genes: A17Q_RS20995 and unknown genes and A17Q_RS07120 and (WP_000437380.1 or A17Q_RS04185) and A17Q_RS21000 and A17Q_RS06950 and A17Q_RS08155 and A17Q_RS04240 and A17Q_RS03130 and (WP_001031057.1 or A17Q_RS03735) and (A17Q_RS00960 or WP_000239730.1)

Boundary reactions, cytosol, leaves the system: 4-Hydroxy-benzyl alcohol; 5-deoxyribose; 5-Methylthio-D-ribose; S-Adenosyl-4-methylthio-2-oxobutanoate; glycolaldehyde; Hydroquinone; Sodium; Biotin; 5-Deoxyadenosine; glycine betaine; KDO(2)-lipid IV(A) with laurate; [ThiS protein].

Boundary reactions, cytosol, both ways: 4,5-dihydroxy-2,3-pentanedione; Produced biomass; 5,6-Dimethylbenzimidazole; Sulfur; Thiocarboxy-[ThiS protein].

Boundary reactions, extracellular space, both ways: 1,5-Diaminopentane; 1-hydroxy S-ibuprofen; 1-hydroxy S-ibuprofen-glucuronide; 1-OH-midazolam-glucuronide; 1-OH-midazolam; 2-Dehydro-3-deoxy-D-gluconate; 2-Demethylmenaquinone 8; 2-hydroxy-atorvastatin-acid / ortho-hydroxy-atorvastatin acid; 2-hydroxy-atorvastatin-acyl-glucuronide; 2-hydroxy-atorvastatin-lactone / ortho-hydroxy-atorvastatin lactone; 2-hydroxy-atorvastatin-lactone-glucuronide; 2-hydroxy-S-ibuprofen; 2-hydroxy S-ibuprofen-glucuronide; 2-Hydroxyphenylacetate; 2-Oxobutanoate; 2-Hydroxycarbamazepine; 2-Hydroxy Carbamazepine Glucuronide; 2-Hydroxymetronidazole; 2-Hydroxymetronidazole Glucuronide; 3-hydroxy S-ibuprofen; 3-hydroxy S-ibuprofen-glucuronide; 3-methoxy-acetaminophen; 3-Hydroxycarbamazepine; 3-Hydroxy Carbamazepine Glucuronide; 3-Hydroxydesloratadine; 3-Hydroxydesloratadine Glucuronide; 3-Hydroxy N-Desethylamiodarone (3-Hydroxy_MDEA) (M8); 3-Hydroxy N-Desethylamiodarone Glucuronide (3-Hydroxy_MDEA_Glc) (M15); 3-Hydroxymorphinan; 3-Hydroxymorphinan O-Glucuronide; 4-Aminobutanoate; 4-Aminobenzoate; 4-Dehydroxytempol; 4-Dehydroxytempol 1-O-Glucuronide; 4-OH-midazolam-glucuronide; 4-Hydroxydiclofenac; 4-Hydroxydiclofenac Glucuronide; 4-Hydroxybenzyl Ketoprofen; 4-Hydroxybenzyl Ketoprofen Glucuronide; 4-Hydroxy Levamisole (M1); 4-Hydroxy Levamisole Glucuronide; 4-Hydroxymethamphetamine; 4-Hydroxymethamphetamine Glucuronide; 4-Hydroxypropanolol; 4-Hydroxypropranolol Glucuronide; 4-Hydroxytriazolam; 4-Hydroxy Triazolam Glucuronide; 4-Hydroxyvoriconazole; 4-Hydroxyvoriconazole Glucuronide; 4-OH-midazolam; 5-Aminosalicylic Acid (Mesalamine); 5-Fluorouracil; 5-Methyltetrahydrofolate; 5-Hydroxy-Sulfapyridine; 5-Hydroxy-Sulfapyridine-O-Glucuronide; 5-hydroxy-fluvastatin; 5-hydroxy-fluvastatin-glucuronide; 6-beta-OH-gliclazide; 6-beta-OH-gliclazide-glucuronide; 6-hydroxy-fluvastatin; 6-hydroxy-fluvastatin-glucuronide; 7-beta-OH-gliclazide; 7-beta-OH-gliclazide-glucuronide; 7-Dehydrochenodeoxycholate; 3alpha,12alpha-Dihydroxy-7-oxo-5beta-cholanate; 7-hydroxy-Efavirenz; 7-hydroxy-Efavirenz Glucuronide; 8,14-Dihydroxyefavirenz; 8,14-Dihydroxyefavirenz Glucuronide; 8-hydroxy-Efavirenz; 8-hydroxy-Efavirenz Glucuronide; chenodeoxycholate; L-cysteate(1-); N-Hydroxylated Phenacetin; N-Hydroxylated Phenacetin Glucuronide; R-6-Hydroxywarfarin; R-6-Hydroxywarfarin Glucuronate; R-7-Hydroxywarfarin; R-7-Hydroxy Warfarin Glucuronate; R-8-Hydroxywarfarin; R-8-Hydroxywarfarin Glucuronate; S-4-Hydroxywarfarin; S-4-Hydroxywarfarin Glucuronate; S-6-Hydroxywarfarin; S-6-Hydroxywarfarin Glucuronate; Acetate; N-Acetyl-5-Aminosalicylic Acid; Acetyl 4-Aminobenzoylglycine; Acetyl 4-Aminobenzoylglycine Glucuronide; Acetoacetate; Acetaldehyde; N-acetyl-D-glucosamine; N-Acetylisoniazid; acetaminophen/ paracetamol; Acetaminophen Glucuronide; Acetaminophen glucuronide; Adenosine; Adenosylcobalamin; 2-Oxoglutarate; D-alanine; L-alanine; L-alanyl-L-aspartate; L-alanyl-L-glutamine; L-alanyl-L-glutamate; L-alanylglycine; L-alanyl-L-histidine; L-alanyl-L-leucine; L-alanyl-L-threonine; Allantoin; 4-Hydroxyalprazolam; 4-Hydroxyalprazolam Glucuronide; Alpha-Hydroxyalprazolam; Alpha-Hydroxyalprazolam Glucuronide; Desmethylalfentanil (AM14); Desmethylalfentanil Glucuronide (AM14 Glucuronide); AM1c (cyclosporine); AM1c-glucuronide (cyclosporine); N-(4-Hydroxyphenyl)Propanamide (AM5); N-(4-Hydroxyphenyl)Propanamide Glucuronide (AM5 Glucuronide); Desmethylnoralfentanil (AM6); Desmethylnoralfentanil Glucuronide (AM6 Glucuronide); Amiodarone; Carboxylamiodarone (M12); Carboxylamiodarone Glucuronide (M19); Amiodarone Glucuronide (M16); 4-Aminobenzoylglycine; 4-Aminobenzoylglycine Glucuronide; Oxidation Product Of M3 M6; Amantadine M6 Glucuronide; L-arabinose; Arbutin; L-arginine; L-asparagine; L-aspartate; atorvastatin-acid; atorvastatin-acyl-glucuronide / G2; atorvastatin-ether-glucuronide -G1; atorvastatin-lactone; atorvastatin-lactone-ether-glucuronide / G3; (Bis-(P-Hydroxyphenyl)-Pyridyl-2-Methane; Bis-(P-Hydroxy-Phenyl)-Pyridyl-2-Methane Glucuronide; BILR 355; BILR M10; BILR M12; BILR M14; BILR M15; BILR M16; BILR M7; Bosentan; Bosentan Glucuronide.

Boundary reactions, extracellular space, both ways: Biotin; Butyrate; butanesulfonate; benzoate; Benzoic Acid Glucuronide; Benzamide; calcium(2+); S-carboxy ibuprofen; S-carboxy ibuprofen glucuronide; Cob(I)alamin; Cob(II)alamin; Carbamazepine; Carbamazepine Glucuronide; Cadmium; CD6168; CD6168 Glucuronide; cellobiose; L-cysteinylglycine; Chloramphenicol; Chloramphenicol 3-Glucuronide; Choline; Cholate; Citrate; Chloride; Celecoxib; Carboxycelecoxib; Carboxycelecoxib Glucuronide; Celecoxib Glucuronide; Clopidogrel Carboxylic Acid; Clopidogrel Acyl-Beta-D-Glucuronide; Carbon dioxide; Co2+; L-Carnitine; cerivastatin-M1; cerivastatin-M23; cytosine; crotonobetaine; Cu2+; cerivastatin-M1-glucuronide; cerivastatin-M23-glucuronide; Cytidine; Deaminated Amiodarone (M5); Deaminated Amiodarone Glucuronide (M14); 2-deoxyadenosine; Diclofenac; Diclofenac Acyl Glucuronide; deoxycholic acid; Deoxycytidine; Di-N-Desethylamiodarone (DDEA); Di-N-Desethylamiodarone Glucuronide Conjugate (DDEA_Glc); Desmethylastemizole; Desmethylastemozole Glucuronide; Gemcitabine; 2,2-Difluorodeoxyuridine; glycochenodeoxycholate; Deoxyguanosine; 5,6-Dihydro-5-fluorouracil; Digoxin; Digoxin 16-Glucuronide; Deoxyinosine; Deleobuvir; Deleobuvir Glucuronide; Dimethylamine; Dimethyl sulfide; Dimethyl sulfoxide; 5-O-Desmethyl Donepezil; 6-O-Desmethyldonepezil; Donepezil Metabolite M11; Donepezil Metabolite M12; Donepezil Metabolite M13; Donepezil Metabolite M14; Donepezil Metabolite M9; Etravarine Dihydroxylated (M4, M5, M6); Etravarine Dihydroxylated Glucuronide; Dihydroxyvoriconazole; Dihydroxyvoriconazole Glucuronide; 2-deoxy-D-ribose; Deoxyuridine; Dextrorphan; Dextrorphan O-Glucuronide; Efavirenz; Efavirenz Glucuronide; Eltrombopag; Eltrombopag Glucuronide (M2); Eltrombopag M3 (Glucuronide Conjugate); Eltrombopag M4 (Glucuronide Conjugate); Estradiol c; 17beta-estradiol 3-glucosiduronic acid; Estriol c; 16-Glucuronide-estriol; Estrone cytosol; estrone 3-glucosiduronic acid; Ethanolamine; ethanesulfonate; Ethanol; Ezetimibe; Ezetimibe Glucuronide; formaldehyde; 5-Fluorocytosine; Fe2+; Fe3+; Ferrichrome; Folate; Formate; D-Fructose; D-Fructuronate; L-Fucose 1-phosphate; Fumarate; fluvastatin; fluvstatin-glucuronide; des-isopropyl-dihydro-fluvastatin-tetranor; des-isopropyl-dihydro-fluvastatin-tetranor-glucuronide; D-Glucose 6-phosphate; D-Galactose; D-Galactarate; D-Galactonate; galactitol; D-Galacturonate; D-Glucosamine; gamma-butyrobetaine; glycocholate; glucuronide-conjugate of 3-methoxy-acetaminophen; D-glucose; D-gluconate; D-glucarate(2-); D-glucuronate; L-glutamine; Galantamine; Galantamine Glucuronide; L-glutamate; Glycine; Glycyl-L-asparagine; Glycyl-L-aspartate; glycine betaine; Glycerol; Glycerol 3-phosphate; glycolate; Gly-Cys; Glycyl-L-glutamine; Glycyl-L-glutamate; Glycylleucine; Glycyl-L-methionine; Glycylphenylalanine; Glycylproline; Glycyl-L-tyrosine; Gemfibrozil; Gemfibrozil 1-O-Beta-Glucuronide; Gemfibrozil M1 (4-Ring Hydroxylated Metabolite); Gemfibrozil M2 (Benzyl Alcohol Metabolite); Gemfibrozil M3 (Benzoic Acid Metabolite).

Boundary reactions, extracellular space, both ways: M3 Glucuronide; M2 Glucuronide; M1 Glucuronide; Guanosine; glucuronide-thiomethyl-acetaminophen conjugate; proton; Hydrogen; Water; Hexadecanoate (n-C16:0); hexanesulfonate; Hg2+; L-histidine; Hesperetin; Hesperetin 3,7-Diglucuronide; Hesperetin 3-O-Glucuronide (Aglycone Of Hesperidin); Hesperetin 3-O-Sulfate; Hesperetin 3-O-Glucuronide 7-Sulfate; Hesperetin 7-O-Glucuronide (Aglycone Of Hesperidin); Hesperetin 7-O-Sulfate; Hesperetin 7-O-Glucuronide 3-Sulfate; Hypoxanthine; ibuprofen-S; ibuprofen acyl glucuronide; L-Idonate; L-isoleucine; Indomethacin; Indomethacin Glucuronide; indole-3-acetate; Indole; Inosine; Indinavir; Indanyl Glucuronide M1; Isethionic acid; Isoniazid; Isosorbide 5-Mononitrate; Isosorbide 5-Mononitrate 2-Beta-D-Glucuronide; potassium; Ketoprofen (2-(3-Benzoylphenyl)Propionic Acid); Ketoprofen Glucuronide; D-lactate; L-lactate; Lactulose; Lactose; L-leucine; Losartan-E3174/ losartan-M6; Losartan; Losartan-N1-glucuronide; Losartan-M4 (glucuronide derivative); Losartan-N2-glucuronide / Losartan-M7; L-lysine; L-malate; Maltose; Maltohexaose; maltotriose; D-Mannose; D-Mannose 6-phosphate; mannotriose (beta-1,4); Midazolam; Midazolam Glucuronide; Midazolam-Glucuronide; methanol; D-Methionine; L-methionine; L-methionyl-L-alanine; L-methionine-R-sulfoxide; L-Methionine Sulfoxide; magnesium; Misonidazole; Misonidazole Glucuronide; Mn2+; D-Mannitol; 3-(n-Morpholino)Propanesulfonic Acid; Menaquinone 7; Menaquinone 8; Morphine; Morphine 3-Glucuronide; Morphine 6-Glucuronide; methanesulfonate; Metronidazole; Metronidazole Beta-D-Glucuronide; Sodium; Nicotinate; Nicotinamide; Ammonium; NMN; Nitrite; Nitrate; Nisoldipine (M5); Nisoldipine (M5) Glucuronide; Norverapamil; Norverapamil Glucuronide; O2; octadecanoate (n-C18:0); O-Desmethylepigalantamine; O-Desmethylepigalantamine Glucuronide; O-Desmethylgalantamine; O-Desmethylgalantamine Glucuronide; Etravarine Monohydroxylated (M1, M2, M3); Etravarine Monohydroxylated Glucuronide (M7); P-Hydroxyphenobarbital; Phenobarbital O-Glucuronide; Ornithine; oxalate(2-); phenylacetate; Lead; p-Cresol; L-phenylalanine; Protoheme; p-hydroxyphenylpropionic acid; 3-(3-Hydroxyphenyl)Propionate Glucuronide; Phenacetin Glucuronide; hydrogenphosphate; Pimelate; (R)-Pantothenate; Propionate; Diphosphate; Phenylpropanoate; L-proline; Probenecid; Probenecid Acyl Beta-D-Glucuronide; Prontosil; Prontosil Glucuronide; Propranolol; Propranolol Glucuronide; Paroxetine Mi; Paroxetine Mii; Paroxetine Mii Glucuronide; Paroxetine Mi Glucuronide; Putrescine; pitavastatin; pitavastatin-glucuronide; pravastatin; pravastatin glucuronide; Pyridoxamine; Pyridoxal; Pyridoxine; R406; Lactam N-Glucuronide Of R406; R529; Glucuronide R529; R788 (Fostamatinib); Regorafenib; regorafenib-N-ß-glucuronide; Repaglinide; Repaglinide Acyl-Beta-D-Glucuronide; D-ribose; Riboflavin; L-Rhamnose; SKF 104557 (N-Despropyl Ropinirole); SKF 104557 Carbamyl Glucuronide.

Boundary reactions, extracellular space, both ways: SKF 96990; SKF 96990 Glucuronide; Hydroxy Ropinirole; SKF 89124 Glucuronide; rosuvastatin; rosuvastatin-glucuronide; Salicin; Sb-611855 (Intermediate Of M3); Sb_Y (Intermediate Of M4); D-glucitol; SCH 488128; SCH 57871; SCH 57871 Glucuronide; selenate; selenite; D-serine; L-serine; Nw 1689 (N-Dealkylated Safinamide); Nw 1689 Acyl Glucuronide; Sulfathiazole; Sulfathiazole Glucuronide; Siroheme; simvastatin-acyl-glucuronide; 2-Sulfamoylacetylphenol; 2-Sulfamoylacetylphenol Glucuronide; simvastatin dihydroxy acid form; SN-38; SN38 glucuronide; sulfate; Spermidine; Sulfinpyrazone; Sulfinpyrazone Glucuronide; Sulfinpyrazone Sulfone; Sulfinpyrazone Sulfone Glucuronide; Sitagliptin; Sitagliptin M3 (Ether Glucuronide Conjugate Of A Hydroxylated Derivative); Sitagliptin M4 (N-Carbomyl Glucuronide Conjugate); Stachyose; Succinate; Sucrose; sulfoacetate; D-Tagaturonate; N-(2-Methyl-3-Chlorophenyl)-Anthranilic Acid; Taurine; taurocholate; taurochenodeoxycholate; Taurodeoxycholic acid; Troglitazone; Troglitazone Glucuronide; 5,6,7,8-Tetrahydrofolate; Thiamin; L-threonine; thiomethyl-sulphoxide-conjugate-acetaminophen; Thymidine; Tolfenamic Acid; Tolfenamic Acid 1A; Tolfenamic Acid 1B; Tolfenamic Acid 1X; Tolfenamic Acid 2; Tolfenamic Acid 2A; Tolfenamic Acid 3; Tolfenamic Acid 4; N-(2-Hydroxymethyl-3-Chlorophenyl)-Anthranilic Acid; N-(2-Hydroxymethyl-3-Chloro-4-Hydroxyphenyl)-Anthranilic Acid; N-(2-Formyl-3-Chlorophenyl) Anthranilic Acid; N-(2-Methyl-3- Chloro-4-Hydroxyphenyl)-Anthranilic Acid; Tolfenamic Acid M4A; N-(2-Methyl-3-Chloro-5-Hydroxyphenyl)-Anthranilic Acid; Tolfenamic Acid M5A; Tolfenamic Acid M5B; N-(2-Carboxy-3-Chlorophenyl)-Anthranilic Acid; N-(2-Methyl-3-Chloro-4-Metoxyphenyl)-Anthranilic Acid; Telmisartan; Telmisartan Glucuronide; trimethylamine; thiomethyl-conjugate-acetaminophen; Trimethylamine N-oxide; Tolcapone; Tolcapone N-Acetyl Amino Metabolite; Tolcapone N-Acetyl Amino Glucuronide; Tolcapone Amine Derivative; Tolcapone Amine Glucuronide; Tolcapone 3-Beta-D-Glucuronide; Tempol 1-O-Glucuronide And 4-O-Glucoside; Tempol 4-O-Glucoside; Tempol 4-O-Glucuronide; Tempol Hydroxylamine; Trehalose; L-tryptophan; thiomethyl-sulphoxide-acetaminophen-glucuronide; thiosulfate(2-); tetradecanoate (n-C14:0); L-tyrosine; uracil; Uridine; L-valine; Xanthine; xanthosine; aldehydo-D-xylose; Zinc.

Genes: A17Q_RS00985, WP_001298010.1, A17Q_RS22115, A17Q_RS07795, A17Q_RS17250, A17Q_RS21280, WP_000126681.1, A17Q_RS20550, A17Q_RS00975, A17Q_RS04470, WP_000918851.1, A17Q_RS04190, WP_000761839.1, A17Q_RS04385, WP_001304419.1, A17Q_RS13575, A17Q_RS17895, A17Q_RS00430, A17Q_RS00970, WP_000059111.1, A17Q_RS14670, A17Q_RS08590, WP_001281253.1, A17Q_RS03055, A17Q_RS07850, A17Q_RS03655, A17Q_RS03035, A17Q_RS03065, A17Q_RS03060, A17Q_RS03015, A17Q_RS03030, A17Q_RS03650, A17Q_RS01405, A17Q_RS03005, A17Q_RS11635, A17Q_RS03110, A17Q_RS18670, A17Q_RS03470, A17Q_RS04195, A17Q_RS06940, A17Q_RS21010, A17Q_RS03070, A17Q_RS03100, A17Q_RS03095, A17Q_RS03075, A17Q_RS02710, A17Q_RS22915, A17Q_RS03040, A17Q_RS11645, A17Q_RS10870, A17Q_RS16095, A17Q_RS01400, A17Q_RS03755, A17Q_RS19795, A17Q_RS03050, A17Q_RS03000, A17Q_RS14720, A17Q_RS22095, A17Q_RS12045, A17Q_RS03465, A17Q_RS03135, A17Q_RS06955, A17Q_RS19790, A17Q_RS21005, A17Q_RS21015, A17Q_RS09240, WP_000004425.1, A17Q_RS03170, A17Q_RS07355, A17Q_RS19515, A17Q_RS11640, A17Q_RS18665, A17Q_RS21275, A17Q_RS17240, A17Q_RS17640, A17Q_RS15930, A17Q_RS00965, A17Q_RS10920, A17Q_RS02895, A17Q_RS01765, A17Q_RS06695, A17Q_RS22925, A17Q_RS19805, A17Q_RS01770, A17Q_RS03080, A17Q_RS11625, A17Q_RS03010, A17Q_RS03020, A17Q_RS22190, A17Q_RS03115, A17Q_RS02900, A17Q_RS03090, A17Q_RS03125, A17Q_RS03085, A17Q_RS03120, A17Q_RS11630, A17Q_RS03025, A17Q_RS03045, A17Q_RS20165, A17Q_RS05715, A17Q_RS20995, A17Q_RS07120, WP_000437380.1, A17Q_RS04185, A17Q_RS21000, A17Q_RS06950, A17Q_RS08155, A17Q_RS04240, A17Q_RS03130, WP_001031057.1, A17Q_RS03735, A17Q_RS00960, WP_000239730.1